# Cardiolipin Biosynthesis CL(12:0/21:0/22:0/23:0) (SMP0191554)

Organism: Homo sapiens
Category: Metabolite Pathway / Metabolic

## Description
Cardiolipin (CL) is an important component of the inner mitochondrial membrane where it constitutes about 20% of the total lipid composition. It is essential for the optimal function of numerous enzymes that are involved in mitochondrial energy metabolism (Wikipedia). Cardiolipin biosynthesis occurs mainly in the mitochondria, but there also exists an alternative synthesis route for CDP-diacylglycerol that takes place in the endoplasmic reticulum. This second route may supplement this pathway. All membrane-localized enzymes are coloured dark green in the image. First, dihydroxyacetone phosphate (or glycerone phosphate) from glycolysis is used by the cytosolic enzyme glycerol-3-phosphate dehydrogenase [NAD(+)] to synthesize sn-glycerol 3-phosphate. Second, the mitochondrial outer membrane enzyme glycerol-3-phosphate acyltransferase esterifies an acyl-group to the sn-1 position of sn-glycerol 3-phosphate to form 1-acyl-sn-glycerol 3-phosphate (lysophosphatidic acid or LPA). Third, the enzyme 1-acyl-sn-glycerol-3-phosphate acyltransferase converts LPA into phosphatidic acid (PA or 1,2-diacyl-sn-glycerol 3-phosphate) by esterifying an acyl-group to the sn-2 position of the glycerol backbone. PA is then transferred to the inner mitochondrial membrane to continue cardiolipin synthesis. Fourth, magnesium-dependent phosphatidate cytidylyltransferase catalyzes the conversion of PA into CDP-diacylglycerol. Fifth, CDP-diacylglycerol--glycerol-3-phosphate 3-phosphatidyltransferase synthesizes phosphatidylglycerophosphate (PGP). Sixth, phosphatidylglycerophosphatase and protein-tyrosine phosphatase dephosphorylates PGP to form phosphatidylglycerol (PG). Last, cardiolipin synthase catalyzes the synthesis of cardiolipin by transferring a phosphatidyl group from a second CDP-diacylglycerol to PG. It requires a divalent metal cation cofactor.

## References
PMID 16678169, PMID 21173190, PMID 22409430, PMID 16460752, PMID 24549054, PMID 7772607, PMID 14702039, PMID 17974005